Biosynthesis of nucleotide sugars - Fibrella aestuarina
KEGG pathway fae01250
Organism: Fibrella aestuarina (Prokaryotes > Bacteria > Bacteroidota > Fibrella)
Projected from a reference pathway through KEGG orthologs, so not all of it need apply to this organism.
Class: Pathway map

## ADP-LDmanHep biosynthesis, sedoheptulose-7P => ADP-LDmanHep (module M00064, complete in this genome)
Step 1: Sedoheptulose 7-phosphate <=> D-glycero-beta-D-manno-Heptose 7-phosphate (R05645, EC 5.3.1.28). Catalysed by D-sedoheptulose 7-phosphate isomerase: FAES_2733, FAES_5452, FAES_pFAES01127.
Step 2: D-glycero-beta-D-manno-Heptose 7-phosphate => D-glycero-beta-D-manno-Heptose 1,7-bisphosphate. ATP + D-glycero-beta-D-manno-Heptose 7-phosphate <=> ADP + D-glycero-beta-D-manno-Heptose 1,7-bisphosphate (R05646, EC 2.7.1.167). Catalysed by D-glycero-beta-D-manno-heptose-7-phosphate kinase: FAES_1151.
Step 3: D-glycero-beta-D-manno-Heptose 1,7-bisphosphate => D-glycero-beta-D-manno-Heptose 1-phosphate. D-glycero-beta-D-manno-Heptose 1,7-bisphosphate + H2O <=> D-glycero-beta-D-manno-Heptose 1-phosphate + Orthophosphate (R05647, EC 3.1.3.82). Catalysed by D-glycero-D-manno-heptose 1,7-bisphosphate phosphatase: FAES_5404.
Step 4: D-glycero-beta-D-manno-Heptose 1-phosphate => ADP-D-glycero-beta-D-manno-heptose. ATP + D-glycero-beta-D-manno-Heptose 1-phosphate <=> Diphosphate + ADP-D-glycero-beta-D-manno-heptose (R05644, EC 2.7.7.70). Catalysed by D-glycero-beta-D-manno-heptose 1-phosphate adenylyltransferase: FAES_5281.
Step 5: ADP-D-glycero-beta-D-manno-heptose <=> ADP-L-glycero-beta-D-manno-heptose (R05176, EC 5.1.3.20). Catalysed by ADP-L-glycero-D-manno-heptose 6-epimerase: FAES_2769.

## CMP-KDO biosynthesis, ribulose-5P => CMP-KDO (module M00063, complete in this genome)
Step 1: D-Ribulose 5-phosphate => D-Arabinose 5-phosphate. D-Arabinose 5-phosphate <=> D-Ribulose 5-phosphate (R01530, EC 5.3.1.13). Catalysed by arabinose-5-phosphate isomerase: FAES_0299.
Step 2: D-Arabinose 5-phosphate => 3-Deoxy-D-manno-octulosonate 8-phosphate. 3-Deoxy-D-manno-octulosonate 8-phosphate + Orthophosphate <=> Phosphoenolpyruvate + D-Arabinose 5-phosphate + H2O (R03254, EC 2.5.1.55). Catalysed by 2-dehydro-3-deoxyphosphooctonate aldolase (KDO 8-P synthase): kdsA (FAES_0824).
Step 3: 3-Deoxy-D-manno-octulosonate 8-phosphate => 3-Deoxy-D-manno-octulosonate. 3-Deoxy-D-manno-octulosonate 8-phosphate + H2O <=> 3-Deoxy-D-manno-octulosonate + Orthophosphate (R03350, EC 3.1.3.45). Catalysed by 3-deoxy-D-manno-octulosonate 8-phosphate phosphatase (KDO 8-P phosphatase): FAES_1630.
Step 4: 3-Deoxy-D-manno-octulosonate => CMP-3-deoxy-D-manno-octulosonate. CTP + 3-Deoxy-D-manno-octulosonate <=> Diphosphate + CMP-3-deoxy-D-manno-octulosonate (R03351, EC 2.7.7.38). Catalysed by 3-deoxy-manno-octulosonate cytidylyltransferase (CMP-KDO synthetase): kdsB (FAES_3907).

## dTDP-L-Rha biosynthesis, Glc-1P => dTDP-L-Rha (module M00793, complete in this genome)
Step 1: D-Glucose 1-phosphate => dTDP-glucose. dTTP + D-Glucose 1-phosphate <=> Diphosphate + dTDP-glucose (R02328, EC 2.7.7.24). Catalysed by glucose-1-phosphate thymidylyltransferase: FAES_1008, FAES_2079.
Step 2: dTDP-glucose => dTDP-4-oxo-6-deoxy-D-glucose. dTDP-glucose <=> dTDP-4-oxo-6-deoxy-D-glucose + H2O (R06513, EC 4.2.1.46). Catalysed by dTDP-glucose 4,6-dehydratase: FAES_1007, FAES_1783.
Step 3: dTDP-4-oxo-6-deoxy-D-glucose <=> dTDP-4-dehydro-beta-L-rhamnose (R06514, EC 5.1.3.13). Catalysed by dTDP-4-dehydrorhamnose 3,5-epimerase: FAES_5163, rfbD3 (FAES_5467).
Step 4: dTDP-4-dehydro-beta-L-rhamnose => dTDP-L-rhamnose. dTDP-L-rhamnose + NADP+ <=> dTDP-4-dehydro-beta-L-rhamnose + NADPH + H+ (R02777, EC 1.1.1.133). Catalysed by dTDP-4-dehydrorhamnose reductase: FAES_1352.

## UDP-Glc biosynthesis, Glc => UDP-Glc (module M00549, complete in this genome)
Step 1: alpha-D-Glucose => alpha-D-Glucose 6-phosphate. ATP + alpha-D-Glucose <=> ADP + alpha-D-Glucose 6-phosphate (R01786, EC 2.7.1.2). Catalysed by glucokinase: nagC (FAES_2368), FAES_2373, FAES_2732, FAES_3605, FAES_4937.
Step 2: alpha-D-Glucose 6-phosphate => D-Glucose 1-phosphate. D-Glucose 1-phosphate <=> alpha-D-Glucose 6-phosphate (R00959, EC 5.4.2.2). Catalysed by phosphoglucomutase: FAES_2581.
Step 3: D-Glucose 1-phosphate => UDP-glucose. UTP + D-Glucose 1-phosphate <=> Diphosphate + UDP-glucose (R00289, EC 2.7.7.9). Catalysed by UTP--glucose-1-phosphate uridylyltransferase: FAES_1443, FAES_4698.

## GDP-Man biosynthesis, Fru-6P => GDP-Man (module M01000, complete in this genome)
Step 1: D-Fructose 6-phosphate <=> D-Mannose 6-phosphate. D-Mannose 6-phosphate <=> D-Fructose 6-phosphate (R00772, EC 5.3.1.8). Catalysed by mannose-6-phosphate isomerase: FAES_3481.
Step 2: D-Mannose 6-phosphate <=> D-Mannose 1-phosphate (R01818, EC 5.4.2.8). Catalysed by phosphomannomutase: FAES_1389.
Step 3: D-Mannose 1-phosphate => GDP-mannose. GTP + D-Mannose 1-phosphate <=> Diphosphate + GDP-mannose (R00885, EC 2.7.7.13). Catalysed by mannose-1-phosphate guanylyltransferase: FAES_5484.

## GDP-L-Fuc biosynthesis, GDP-Man => GDP-L-Fuc (module M01016, complete in this genome)
Step 1: GDP-mannose => GDP-4-dehydro-6-deoxy-D-mannose. GDP-mannose <=> GDP-4-dehydro-6-deoxy-D-mannose + H2O (R00888, EC 4.2.1.47). Catalysed by GDPmannose 4,6-dehydratase: FAES_4934, yefA (FAES_4962).
Step 2: GDP-4-dehydro-6-deoxy-D-mannose => GDP-L-fucose. GDP-L-fucose + NADP+ <=> GDP-4-dehydro-6-deoxy-D-mannose + NADPH + H+ (R05692, EC 1.1.1.271). Catalysed by GDP-L-fucose synthase: FAES_1043.

## UDP-GlcA/GalA biosynthesis, UDP-Glc => UDP-GlcA => UDP-GalA (module M00999, complete in this genome)
Step 1: UDP-glucose => UDP-glucuronate. UDP-glucose + H2O + 2 NAD+ <=> UDP-glucuronate + 2 NADH + 2 H+ (R00286, EC 1.1.1.22). Catalysed by UDPglucose 6-dehydrogenase: FAES_1782.
Step 2: UDP-glucuronate <=> UDP-D-galacturonate (R01385, EC 5.1.3.6). Catalysed by UDP-glucuronate 4-epimerase: FAES_0813.

## UDP-Galf biosynthesis, UDP-Glc => UDP-Galf (module M01004, complete in this genome)
Step 1: UDP-glucose <=> UDP-alpha-D-galactose (R00291, EC 5.1.3.2). Catalysed by UDP-glucose 4-epimerase: FAES_1006.
Step 2: UDP-alpha-D-galactose <=> UDP-alpha-D-galactofuranose (R00505, EC 5.4.99.9). Catalysed by UDP-galactopyranose mutase: FAES_3185.

## UDP-MurNAc biosynthesis, Fru-6P => UDP-MurNAc (module M00995, partly present)
Step 1: D-Fructose 6-phosphate => D-Glucosamine 6-phosphate. L-Glutamine + D-Fructose 6-phosphate <=> L-Glutamate + D-Glucosamine 6-phosphate (R00768, EC 2.6.1.16). Catalysed by glutamine---fructose-6-phosphate transaminase (isomerizing): FAES_2370, glmS (FAES_5494).
Step 2: D-Glucosamine 6-phosphate => alpha-D-Glucosamine 1-phosphate. Reaction R02060. No gene is listed for this step.
Step 3: alpha-D-Glucosamine 1-phosphate => N-Acetyl-alpha-D-glucosamine 1-phosphate. Reaction R05332. No gene is listed for this step.
Step 4: N-Acetyl-alpha-D-glucosamine 1-phosphate => UDP-N-acetyl-alpha-D-glucosamine. Reaction R00416. No gene is listed for this step.
Step 5: UDP-N-acetyl-alpha-D-glucosamine => UDP-N-acetyl-3-(1-carboxyvinyl)-D-glucosamine. Phosphoenolpyruvate + UDP-N-acetyl-alpha-D-glucosamine <=> UDP-N-acetyl-3-(1-carboxyvinyl)-D-glucosamine + Orthophosphate (R00660, EC 2.5.1.7). Catalysed by UDP-N-acetylglucosamine 1-carboxyvinyltransferase: FAES_1041.
Step 6: UDP-N-acetyl-3-(1-carboxyvinyl)-D-glucosamine => UDP-N-acetylmuramate. UDP-N-acetylmuramate + NAD+ <=> UDP-N-acetyl-3-(1-carboxyvinyl)-D-glucosamine + NADH + H+ (R03191, EC 1.3.1.98). Catalysed by UDP-N-acetylmuramate dehydrogenase: FAES_4936. Alternatively: UDP-N-acetylmuramate + NADP+ <=> UDP-N-acetyl-3-(1-carboxyvinyl)-D-glucosamine + NADPH + H+ (R03192, EC 1.3.1.98). Catalysed by UDP-N-acetylmuramate dehydrogenase: FAES_4936.

## GDP-DDmanHep biosynthesis, sedoheptulose-7P => GDP-DDmanHep (module M01028, partly present)
Step 1: Sedoheptulose 7-phosphate <=> D-glycero-alpha-D-manno-Heptose 7-phosphate (R09769, EC 5.3.1.28). Catalysed by D-sedoheptulose 7-phosphate isomerase: FAES_2733, FAES_5452, FAES_pFAES01127.
Step 2: D-glycero-alpha-D-manno-Heptose 7-phosphate => D-glycero-alpha-D-manno-Heptose 1,7-bisphosphate. D-glycero-alpha-D-manno-Heptose 7-phosphate + ATP <=> D-glycero-alpha-D-manno-Heptose 1,7-bisphosphate + ADP (R09770, EC 2.7.1.168). Catalysed by D-glycero-alpha-D-manno-heptose-7-phosphate kinase: FAES_1442.
Step 3: D-glycero-alpha-D-manno-Heptose 1,7-bisphosphate => D-glycero-alpha-D-manno-Heptose 1-phosphate. D-glycero-alpha-D-manno-Heptose 1,7-bisphosphate + H2O <=> D-glycero-alpha-D-manno-Heptose 1-phosphate + Orthophosphate (R09771, EC 3.1.3.83). Catalysed by D-glycero-D-manno-heptose 1,7-bisphosphate phosphatase: FAES_5404.
Step 4: D-glycero-alpha-D-manno-Heptose 1-phosphate => GDP-D-glycero-alpha-D-manno-heptose. Reaction R09772. No gene is listed for this step.

## CDP-Tyv biosynthesis, Glc-1P => CDP-Par => CDP-Tyv (module M01029, partly present)
Step 1: D-Glucose 1-phosphate => CDP-glucose. CTP + D-Glucose 1-phosphate <=> Diphosphate + CDP-glucose (R00956, EC 2.7.7.33). Catalysed by glucose-1-phosphate cytidylyltransferase: rfbF (FAES_5469).
Step 2: CDP-glucose => CDP-4-dehydro-6-deoxy-D-glucose. CDP-glucose <=> CDP-4-dehydro-6-deoxy-D-glucose + H2O (R02426, EC 4.2.1.45). Catalysed by CDP-glucose 4,6-dehydratase: rfbG (FAES_5468).
Step 3: CDP-4-dehydro-6-deoxy-D-glucose => CDP-4-dehydro-3,6-dideoxy-D-glucose. Reaction R03391 or R03392. No gene is listed for this step.
Step 4: CDP-4-dehydro-3,6-dideoxy-D-glucose => CDP-3,6-dideoxy-D-glucose. Reaction R04265. No gene is listed for this step.
Step 5: CDP-3,6-dideoxy-D-glucose <=> CDP-3,6-dideoxy-D-mannose (R04266, EC 5.1.3.10). Catalysed by CDP-paratose 2-epimerase: FAES_0743, FAES_1099.

## UDP-GalNAcA biosynthesis, UDP-GlcNAc => UDP-GalNAcA (module M01036, partly present)
Step 1: UDP-N-acetyl-alpha-D-glucosamine => UDP-N-acetyl-2-amino-2-deoxy-D-glucuronate. UDP-N-acetyl-alpha-D-glucosamine + 2 NAD+ + H2O <=> UDP-N-acetyl-2-amino-2-deoxy-D-glucuronate + 2 NADH + 2 H+ (R00421, EC 1.1.1.136). Catalysed by UDP-N-acetyl-D-glucosamine/UDP-N-acetyl-D-galactosamine dehydrogenase: wbgT (FAES_1579).
Step 2: UDP-N-acetyl-2-amino-2-deoxy-D-glucuronate <=> UDP-N-acetyl-D-galactosaminuronic acid. Reaction R08706. No gene is listed for this step.
Step 3: From the substrate of step 1: UDP-N-acetyl-alpha-D-glucosamine <=> UDP-N-acetyl-D-galactosamine. Reaction R00418. No gene is listed for this step.
Step 4: UDP-N-acetyl-D-galactosamine => UDP-N-acetyl-D-galactosaminuronic acid. UDP-N-acetyl-D-galactosamine + 2 NAD+ + H2O <=> UDP-N-acetyl-D-galactosaminuronic acid + 2 NADH + 2 H+ (R06894, EC 1.1.1.-). Catalysed by UDP-N-acetyl-D-glucosamine/UDP-N-acetyl-D-galactosamine dehydrogenase: wbgT.

## Further reactions
  UDP-N-acetyl-alpha-D-glucosamine => UDP-2-acetamido-2,6-dideoxy-beta-L-arabino-hexos-4-ulose. UDP-N-acetyl-alpha-D-glucosamine <=> UDP-2-acetamido-2,6-dideoxy-beta-L-arabino-hexos-4-ulose + H2O (R09697, EC 4.2.1.115). Catalysed by UDP-N-acetylglucosamine 4,6-dehydratase: FAES_1126.
  Pseudaminic acid => CMP-pseudaminic acid. Pseudaminic acid + CTP <=> CMP-pseudaminic acid + Diphosphate (R09843, EC 2.7.7.81). Catalysed by pseudaminic acid cytidylyltransferase: Psb3 (FAES_1129).
  1,6-Anhydro-N-acetyl-beta-muramate => N-Acetylmuramic acid 6-phosphate. ATP + 1,6-Anhydro-N-acetyl-beta-muramate + H2O <=> ADP + N-Acetylmuramic acid 6-phosphate (R12755, EC 2.7.1.170). Catalysed by anhydro-N-acetylmuramic acid kinase: FAES_3593.
  myo-Inositol => D-Glucuronate. myo-Inositol + Oxygen <=> D-Glucuronate + H2O (R01184, EC 1.13.99.1). Catalysed by inositol oxygenase: FAES_2232.
  alpha-D-Galactose => alpha-D-Galactose 1-phosphate. ATP + alpha-D-Galactose <=> ADP + alpha-D-Galactose 1-phosphate (R01092, EC 2.7.1.6). Catalysed by galactokinase: FAES_0625, FAES_2080, FAES_2937, FAES_3416.
  UDP-N-acetyl-alpha-D-glucosamine <=> UDP-N-acetyl-D-mannosamine (R00420, EC 5.1.3.14). Catalysed by UDP-N-acetylglucosamine 2-epimerase (non-hydrolysing): FAES_1593.
  alpha-D-Glucose 6-phosphate <=> D-Fructose 6-phosphate (R13199, EC 5.3.1.9). Catalysed by glucose-6-phosphate isomerase: FAES_4456.
  D-Fructose => D-Fructose 6-phosphate. ATP + D-Fructose <=> ADP + D-Fructose 6-phosphate (R00760, EC 2.7.1.4). Catalysed by fructokinase: FAES_1141, FAES_1421, FAES_4778.

## Modules complete in this genome
  CMP-KDO biosynthesis, ribulose-5P => CMP-KDO (M00063)
  ADP-LDmanHep biosynthesis, sedoheptulose-7P => ADP-LDmanHep (M00064)
  UDP-Glc biosynthesis, Glc => UDP-Glc (M00549)
  dTDP-L-Rha biosynthesis, Glc-1P => dTDP-L-Rha (M00793)
  GDP-L-Fuc biosynthesis, GDP-Man => GDP-L-Fuc (M01016)
  UDP-GlcA/GalA biosynthesis, UDP-Glc => UDP-GlcA => UDP-GalA (M00999)
  UDP-Galf biosynthesis, UDP-Glc => UDP-Galf (M01004)
  GDP-Man biosynthesis, Fru-6P => GDP-Man (M01000)
